Sulfur metabolism in an organism or community that the file does not name
Subsystem of SRR9220806.asm1 (Gibbons-Lab/2021_microbiome_course_data), a genome-scale metabolic model of an organism or community that the file does not name. It holds 3 reactions.
The model file names no subsystems; reactions are grouped by the subsystem or pathway that their identifiers have in BiGG, VMH, KEGG or MetaCyc, so a group may be only a fragment of its pathway.

1. Aminoacetaldehyde oxidation (ALDD31)
   Aminoacetaldehyde + H2O + NAD+ <=> Glycine + 2 H+ + NADH  (cytosol)

2. Metanesulfonate reductase  NADPH2 (MSULR), EC 1.8.2.2
   Methanethiol + 3 H2O + 3 NADP+ <=> 4 H+ + Methanesulfonate + 3 NADPH  (cytosol)

3. PAPSSH, EC 3.6.2.2
   2 H+ + Adenosine 3',5'-bisphosphate + Sulfate <=> H2O + 3'-Phosphoadenylyl sulfate  (cytosol)